Organism: Escherichia coli K-12 MG1655
Source: ECMDB

## Proteins
1-acyl-sn-glycerol-3-phosphate acyltransferase (plsC, b3018, P26647); Acyl carrier protein (acpP, b1094, P0A6A8); CDP-diacylglycerol--glycerol-3-phosphate 3-phosphatidyltransferase (pgsA, b1912, P0ABF8); CDP-diacylglycerol--serine O-phosphatidyltransferase (pssA, b2585, P23830); Cardiolipin synthase (cls, b1249, P0A6H8); Cardiolipin synthase C (clsC, b1046, P75919); Glycerol-3-phosphate acyltransferase (plsB, b4041, P0A7A7); Glycerol-3-phosphate dehydrogenase [NAD(P)+] (gpsA, b3608, P0A6S7); Phosphatidate cytidylyltransferase (cdsA, b0175, P0ABG1); Phosphatidylglycerophosphatase A (pgpA, b0418, P18200); Phosphatidylglycerophosphatase B (pgpB, b1278, P0A924); Phosphatidylserine decarboxylase proenzyme (psd, b4160, P0A8K1); Putative cardiolipin synthase ybhO (ybhO, b0789, P0AA84)

## Metabolites
CDP-DG(19:1(9Z)/18:1(9Z)); CL(16:1(9Z)/16:1(9Z)/19:0cycv8c/16:0); Carbon dioxide; Coenzyme A; Cytidine monophosphate; Cytidine triphosphate; DG(19:1(9Z)/18:1(9Z)/0:0); Dihydroxyacetone phosphate; Ethanolamine; Glycerol; Glycerol 3-phosphate; Hydrogen ion; L-Serine; LPA(18:1(9Z)/0:0); NADP; NADPH; Octadecenoyl-CoA (N-C18:1CoA); PE(16:0/19:0cycw8c); PG(16:1(9Z)/16:1(9Z)); PGP(16:1(9Z)/16:1(9Z)); PGP(18:1(9Z)/18:1(9Z)); PS(16:0/19:iso); PS(19:iso/18:1(9Z)); Phosphate; Pyrophosphate; Stearoyl-CoA; Water

## Reactions of these enzymes among the pathway's metabolites
1. Dihydroxyacetone phosphate + Hydrogen Ion + NADPH => NADP + Glycerol 3-phosphate; enzyme: Glycerol-3-phosphate dehydrogenase [NAD(P)+] (gpsA)
2. DG(19:1(9Z)/18:1(9Z)/0:0) + Hydrogen Ion + Cytidine triphosphate => Pyrophosphate + CDP-DG(19:1(9Z)/18:1(9Z)); enzyme: Phosphatidate cytidylyltransferase (cdsA)
3. CDP-DG(19:1(9Z)/18:1(9Z)) + Glycerol 3-phosphate => Hydrogen Ion + Cytidine monophosphate + PGP(18:1(9Z)/18:1(9Z)); enzyme: CDP-diacylglycerol--glycerol-3-phosphate 3-phosphatidyltransferase (pgsA)
4. Water + PGP(16:1(9Z)/16:1(9Z)) => Phosphate + PG(16:1(9Z)/16:1(9Z)); enzyme: Phosphatidylglycerophosphatase A (pgpA), Phosphatidylglycerophosphatase B (pgpB)

Pathway: phospholipid biosynthesis CL(16:1(9Z)/16:1(9Z)/19:0cycv8c/16:0) (PW001553)